Path2Models BMID000000142678: Inositol phosphate metabolism
Organism: Desulfovibrio hydrothermalis AM13 = DSM 14728
4 reactions and 2 genes.
The model assigns no subsystems; reactions are grouped by the KEGG pathway of their KEGG reaction, so a group may be only a fragment of its pathway. Arrows are two-way because the pipeline did not curate directions.

1. D-glyceraldehyde-3-phosphate aldose-ketose-isomerase (MNXR5115_i), EC 5.3.1.1
   glycerone phosphate ⇌ D-glyceraldehyde 3-phosphate  (intracellular)
   Genes: DESAM_22316

2. 1D-myo-Inositol 3-phosphate phosphohydrolase (MNXR3546_i), EC 3.1.3.25
   H2O + 1D-myo-inositol 3-phosphate(2-) ⇌ myo-inositol + phosphate  (intracellular)
   Genes: DESAM_22320

3. 1D-myo-Inositol 4-phosphate phosphohydrolase (MNXR3547_i), EC 3.1.3.25
   H2O + 1D-myo-inositol 4-phosphate(2-) ⇌ myo-inositol + phosphate  (intracellular)
   Genes: DESAM_22320

4. 1D-myo-Inositol 1-phosphate phosphohydrolase (MNXR3542_i), EC 3.1.3.25
   H2O + 1D-myo-inositol 1-phosphate(2-) ⇌ myo-inositol + phosphate  (intracellular)
   Genes: DESAM_22320

Genes: DESAM_22316, DESAM_22320